pathway_annotated_M_model (cdalldorf/coralme): Porphyrin and chlorophyll metabolism
Organism: an organism or community that the file does not name
6 reactions and 6 genes.
The model file names no subsystems; reactions are grouped by the subsystem or pathway that their identifiers have in BiGG, VMH, KEGG or MetaCyc, so a group may be only a fragment of its pathway.

1. Precorrin-6A reductase, EC 1.3.1.54, 1.3.1.106
   H+ + NADPH + Precorrin 6A -> NADP+ + Precorrin 6B  (cytosol)
   Genes: G_PA14_26460

2. Precorrin-6Y C5,15-methyltransferase (decarboxylating), EC 2.1.1.132
   2 S-Adenosyl-L-methionine + Precorrin 6B -> 2 S-Adenosyl-L-homocysteine + CO2 + 2 H+ + Precorrin 8  (cytosol)
   Genes: G_PA14_26480

3. Precorrin-3B C17-methyltransferase, EC 2.1.1.131, 3.7.1.12
   S-Adenosyl-L-methionine + Precorrin 3B -> S-Adenosyl-L-homocysteine + 3 H+ + Precorrin 4  (cytosol)
   Genes: G_PA14_26530

4. Precorrin-4 C11-methyltransferase, EC 2.1.1.133, 2.1.1.271
   S-Adenosyl-L-methionine + Precorrin 4 -> S-Adenosyl-L-homocysteine + H+ + Precorrin 5  (cytosol)
   Genes: G_PA14_25920

5. Precorrin-2 C20-methyltransferase, EC 2.1.1.130, 2.1.1.151
   S-Adenosyl-L-methionine + Dihydrosirohydrochlorin -> S-Adenosyl-L-homocysteine + H+ + Precorrin 3 A  (cytosol)
   Genes: G_PA14_26510

6. Cob(I)yrinic acid a,c-diamide adenosyltransferase, EC 2.5.1.17
   ATP + Cob(I)yrinate a,c diamide + H+ -> Adenosyl cobyrinate diamide + Inorganic triphosphate  (cytosol)
   Genes: G_PA14_47790